AGORA2 Streptococcus mutans TCI 196: Flavonoid, isoflavonoid, and polyphenol metabolism
Organism: Streptococcus mutans TCI 196
16 reactions and 14 genes.

1. S-Adenosyl-L-methionine:zymosterol C-methyltransferase
   S-Adenosyl-L-methionine + zymosterol <-> S-Adenosyl-L-homocysteine + Fecosterol + H+  (cytosol)
   Genes: K9M_RS0104210 or I6L88_RS04600 [WP_002264319.1]

2. S-Adenosyl-L-methionine: Cycloartenol Methyltransferase
   S-Adenosyl-L-methionine + Cycloartenol <-> 24-Methylenecycloartanol + S-Adenosyl-L-homocysteine + H+  (cytosol)
   Genes: K9M_RS0104210 or I6L88_RS04600 [WP_002264319.1]

3. hydroxycinnamoyl-CoA:anthocyanidin 3,5-diglucoside 5-O-glucoside-6-O-hydroxycinnamoyltransferase
   Caffeoyl-CoA + Pelargonidin 3,5-di-beta-D-glucoside <-> CoA + H+ + Pelargonidin 3-glucoside 5-caffeoylglucoside  (cytosol)
   Genes: K9M_RS0107270

4. hydroxycinnamoyl-CoA:anthocyanidin 3,5-diglucoside 5-O-glucoside-6-O-hydroxycinnamoyltransferase
   Caffeoyl-CoA + Delphinidin 3,5-diglucoside <-> CoA + Delphinidin 3-glucoside 5-caffoyl-glucoside + H+  (cytosol)
   Genes: K9M_RS0107270

5. hydroxycinnamoyl-CoA:anthocyanidin 3,5-diglucoside 5-O-glucoside-6-O-hydroxycinnamoyltransferase
   4-coumaroyl-CoA(4-) + Pelargonidin 3,5-di-beta-D-glucoside <-> Pelargonidin 3-O-beta-D-glucoside 5-O-(6-coumaroyl-beta-D-glucoside) + CoA  (cytosol)
   Genes: K9M_RS0107270

6. hydroxycinnamoyl-CoA:anthocyanidin 3,5-diglucoside 5-O-glucoside-6-O-hydroxycinnamoyltransferase
   4-coumaroyl-CoA(4-) + Delphinidin 3,5-diglucoside <-> Delphinidin 3-O-beta-D-glucoside 5-O-(6-coumaroyl-beta-D-glucoside) + CoA  (cytosol)
   Genes: K9M_RS0107270

7. hydroxycinnamoyl-CoA:anthocyanidin 3,5-diglucoside 5-O-glucoside-6-O-hydroxycinnamoyltransferase
   Caffeoyl-CoA + Cyanin <-> Cyanidin 3-glucoside 5-caffeoylglucoside + CoA + H+  (cytosol)
   Genes: K9M_RS0107270

8. hydroxycinnamoyl-CoA:anthocyanidin 3,5-diglucoside 5-O-glucoside-6-O-hydroxycinnamoyltransferase
   4-coumaroyl-CoA(4-) + Cyanin <-> Cyanidin 3-O-beta-D-glucoside 5-O-(6-coumaroyl-beta-D-glucoside) + CoA  (cytosol)
   Genes: K9M_RS0107270

9. 4-Methylumbelliferyl-acetate acylhydrolase
   4-Methylumbelliferyl acetate + H2O <-> Acetate + H+ + Hymecromone  (cytosol)
   Genes: WP_019313665.1

10. (R)-mandelate:NAD+ 2-oxidoreductase
   NAD+ + (R)-Mandelate <-> Benzoylformate + H+ + NADH  (cytosol)
   Genes: I6L88_RS04405 [WP_002263802.1] or K9M_RS0104405

11. (R)-(+)-Citronellal:NAD+ Oxidoreductase
   H2O + NAD+ + (R)-(+)-Citronellal <-> Citronellate + 2 H+ + NADH  (cytosol)
   Genes: K9M_RS0104405 or I6L88_RS04405 [WP_002263802.1]

12. (S)-(-)-Citronellal:NAD+ Oxidoreductase
   H2O + NAD+ + (S)-3,7-Dimethyloct-6-enal <-> Citronellate + 2 H+ + NADH  (cytosol)
   Genes: I6L88_RS04405 [WP_002263802.1] or K9M_RS0104405

13. thiomorpholine-3-carboxylate:NADP+ 5,6-oxidoreductase
   NADP+ + Thiomorpholine 3-carboxylate <-> 3,4-Dehydrothiomorpholine-3-carboxylate + H+ + NADPH  (cytosol)
   Genes: I6L88_RS03975 [WP_002262251.1] or I6L88_RS09460 [WP_002263481.1] or WP_002269739.1

14. thiomorpholine-3-carboxylate:NAD+ 5,6-oxidoreductase
   NAD+ + Thiomorpholine 3-carboxylate <-> 3,4-Dehydrothiomorpholine-3-carboxylate + H+ + NADH  (cytosol)
   Genes: I6L88_RS03975 [WP_002262251.1] or I6L88_RS09460 [WP_002263481.1] or WP_002269739.1

15. violaxanthin-neoxanthin isomerase (epoxide-opening)
   Violaxanthin <-> Neoxanthin  (cytosol)
   Genes: WP_002263410.1 or K9M_RS0102620 or WP_002298527.1 or I6L88_RS03910 [WP_002262236.1] or WP_019313619.1

16. violaxanthin-neoxanthin isomerase (epoxide-opening)
   9-cis-Neoxanthin <-> 9-cis-Violaxanthin  (cytosol)
   Genes: WP_002298527.1 or I6L88_RS03910 [WP_002262236.1] or WP_019313619.1 or WP_002263410.1 or K9M_RS0102620

Genes: K9M_RS0104210, I6L88_RS04600, K9M_RS0107270, WP_019313665.1, I6L88_RS04405, K9M_RS0104405, I6L88_RS03975, I6L88_RS09460, WP_002269739.1, WP_002263410.1, K9M_RS0102620, WP_002298527.1, I6L88_RS03910, WP_019313619.1